Nitrotoluene degradation in Roseobacter denitrificans (strain ATCC 33942 / OCh 114)
Subsystem of Path2Models BMID000000141474, a genome-scale metabolic model of Roseobacter denitrificans (strain ATCC 33942 / OCh 114). It holds 1 reaction and 3 genes.
The model assigns no subsystems; reactions are grouped by the KEGG pathway of their KEGG reaction, so a group may be only a fragment of its pathway. Arrows are two-way because the pipeline did not curate directions.

1. R08034 (MNXR17778_i), EC 1.12.7.2, 1.12.99.6, 1.2.7.1, 1.2.7.4, 1.2.99.2, 2.1.1.245
   2,4-Diamino-6-nitrotoluene <=> 2,4-Diamino-6-hydroxylaminotoluene  (intracellular)
   Genes: RD1_1758 or RD1_2972 or RD1_2974